model_aferrooxidans_tese (ruirnunes/MicrobialCommunity): Biomass Pathway
Organism: an organism or community that the file does not name
13 reactions.

1. 0.511846249686736 dTTP + 1.1047220527477968 dGTP + 0.5142602085885857 dATP + 1.105011427945348 dCTP => 3.2358399389684664 PPI + 1 e-DNA
   1.10472 dGTP + 1.10501 dCTP + 0.511846 dTTP + 0.51426 dATP -> 3.23584 Diphosphate + e-DNA  (cytoplasmic)

2. 18.4 ATP + 18.4 H2O + 0.5 e-Protein + 0 e-DNA + 0.1 e-RNA + 0.1 e-Lipid + 0 e-Carbohydrate + 0.2 e-CellWall + 0 Cofactor_anaerobic => 18.4 Orthophosphate + 18.4 ADP + Biomass_anaerobic
   0.0655065 e-RNA + 0.030403 e-Carbohydrate + 0.0760076 e-Lipid + 0.224222 e-CellWall + 0.0494049 Cofactor_anaerobic + 18.3952 ATP + 18.3952 H2O + 0.0260026 e-DNA + 0.528453 e-Protein -> 18.3952 ADP + 18.3952 Orthophosphate + Biomass_anaerobic  (cytoplasmic)

3. 18.4 ATP + 18.4 H2O + 0.5 e-Protein + 0 e-DNA + 0.1 e-RNA + 0 e-Cofactor + 0.1 e-Lipid + 0 e-Carbohydrate + 0.2 e-CellWall => 18.4 Orthophosphate + 18.4 ADP + e-Biomass
   0.0655065 e-RNA + 0.030403 e-Carbohydrate + 0.0760076 e-Lipid + 0.224222 e-CellWall + 18.3952 ATP + 18.3952 H2O + 0.0260026 e-DNA + 0.0494049 e-Cofactor + 0.528453 e-Protein -> 18.3952 ADP + e-Biomass + 18.3952 Orthophosphate  (cytoplasmic)

4. 0.5717997946754172 L-Glutamyl-tRNA(Glu) + 0.9258142553082839 L-Valyl-tRNA(Val) + 1.0144750185629536 L-Leucyl-tRNA + 0.5145394138562018 L-Seryl-tRNA(Ser) + 0.25402441600600095 L-Phenylalanyl-tRNA(Phe) + 0.13368552019191335 L-Tryptophanyl-tRNA(Trp) + 0.05746503880529375 L-Cysteinyl-tRNA(Cys) + 0.5114110703547181 L-Prolyl-tRNA(Pro) + 0.8315984895743439 Glycyl-tRNA(Gly) + 0.14622813105300264 L-Methionyl-tRNA + 0.20625139468427614 L-Histidyl-tRNA(His) + 0.23870430390527644 Glutaminyl-tRNA + 0.5079026477362315 L-Aspartyl-tRNA(Asp) + 0.14760226324524323 L-Asparaginyl-tRNA(Asn) + 0.1693398650522826 L-Tyrosyl-tRNA(Tyr) + 0.5041018565662044 L-Threonyl-tRNA(Thr) + 0.12029504053135645 L-Lysyl-tRNA + 0.8146557320125694 L-Arginyl-tRNA(Arg) + 1.287751903687899 L-Alanyl-tRNA + 0.3830466578008425 L-Isoleucyl-tRNA(Ile) => 0.25402441600600095 tRNA(Phe) + 1.287751903687899 tRNA(ala) + 0.05746503880529375 tRNA(Cys) + 0.14622813105300264 tRNA(Met) + 0.1693398650522826 tRNA(Tyr) + 0.14760226324524323 tRNA(Asn) + 0.12029504053135645 tRNA(Lys) + 0.20625139468427614 tRNA(His) + 0.5079026477362315 tRNA(Asp) + 0.5114110703547181 tRNA(Pro) + 0.9258142553082839 tRNA(Val) + 0.13368552019191335 tRNA(Trp) + 0.23870430390527644 tRNA(Gln) + 0.8315984895743439 tRNA(Gly) + 0.5041018565662044 tRNA(Thr) + 0.8146557320125694 tRNA(Arg) + 0.5145394138562018 tRNA(Ser) + 1.0144750185629536 tRNA(Leu) + 1 e-Protein + 9.34069281361031 H2O + 0.3830466578008425 tRNA(Ile) + 0.5717997946754172 tRNA(Glu)
   0.120295 L-Lysyl-tRNA + 0.206251 L-Histidyl-tRNA(His) + 0.507903 L-Aspartyl-tRNA(Asp) + 0.383047 L-Isoleucyl-tRNA(Ile) + 0.5718 L-Glutamyl-tRNA(Glu) + 0.057465 L-Cysteinyl-tRNA(Cys) + 0.814656 L-Arginyl-tRNA(Arg) + 1.01447 L-Leucyl-tRNA + 0.133686 L-Tryptophanyl-tRNA(Trp) + 0.254024 L-Phenylalanyl-tRNA(Phe) + 0.16934 L-Tyrosyl-tRNA(Tyr) + 0.146228 L-Methionyl-tRNA + 0.238704 Glutaminyl-tRNA + 1.28775 L-Alanyl-tRNA + 0.831598 Glycyl-tRNA(Gly) + 0.147602 L-Asparaginyl-tRNA(Asn) + 0.925814 L-Valyl-tRNA(Val) + 0.511411 L-Prolyl-tRNA(Pro) + 0.514539 L-Seryl-tRNA(Ser) + 0.504102 L-Threonyl-tRNA(Thr) -> 0.514539 tRNA(Ser) + 9.34069 H2O + 0.507903 tRNA(Asp) + 0.120295 tRNA(Lys) + 0.146228 tRNA(Met) + 0.147602 tRNA(Asn) + 0.057465 tRNA(Cys) + 0.925814 tRNA(Val) + 0.133686 tRNA(Trp) + 0.504102 tRNA(Thr) + 0.206251 tRNA(His) + 0.831598 tRNA(Gly) + 1.28775 tRNA(Ala) + 0.511411 tRNA(Pro) + 0.16934 tRNA(Tyr) + 0.254024 tRNA(Phe) + 0.814656 tRNA(Arg) + 0.5718 tRNA(Glu) + 0.383047 tRNA(Ile) + 1.01447 tRNA(Leu) + 0.238704 tRNA(Gln) + e-Protein  (cytoplasmic)

5. 18.4 ATP + 18.4 H2O => 18.4 Orthophosphate + 18.4 ADP
   18.3952 ATP + 18.3952 H2O -> 18.3952 ADP + 18.3952 Orthophosphate  (cytoplasmic)

6. 0.1 NADH + 0.1 NAD+ + 0.1 CoA + 0.1 S-Adenosyl-L-methionine + 0.1 Pyridoxal phosphate + 0.1 FAD + 0.1 Heme + 0.1 Glutathione + 0.1 Thiamin diphosphate + 0.1 FMN + 0.1 Riboflavin + 0.1 Tetrahydrofolate + 0.1 Menaquinone-9 => e-Cofactor
   0.144071 Heme + 0.144071 Tetrahydrofolate + 0.144071 Menaquinone-9 + 0.144071 FAD + 0.144071 Thiamin diphosphate + 0.144071 NADH + 0.144071 NAD+ + 0.144071 FMN + 0.144071 Glutathione + 0.144071 CoA + 0.144071 S-Adenosyl-L-methionine + 0.144071 Pyridoxal phosphate + 0.144071 Riboflavin -> e-Cofactor  (cytoplasmic)

7. e_Lipid__cytop
   0.0308917 Phosphatidylserine + 0.00772291 Cardiolipin + 0.324362 Phosphatidylethanolamine + 0.864966 Phosphatidylglycerol -> e-Lipid  (cytoplasmic)

8. e_FattyAcid__cytop
   0.00901804 Tetradecanoic acid + 0.898798 Hexadecanoic acid + 0.0921844 Octadecanoic acid -> e-FattyAcid  (cytoplasmic)

9. FA_AcylCoA__cytop
   CoA + e-FattyAcid + ATP -> Acyl-CoA + Diphosphate + AMP  (cytoplasmic)

10. 0.4198620843428011 UTP + 0.5845594876965287 ATP + 0.9936930971444581 CTP + 1.0884989918062242 GTP => 3.086613660990012 PPI + 1 e-RNA
   0.993693 CTP + 0.419862 UTP + 1.0885 GTP + 0.58456 ATP -> 3.08661 Diphosphate + e-RNA  (cytoplasmic)

11. e_CellWall__cytop
   0.136587 Lipoteichoic acid + 0.166939 Undecaprenyl-diphospho-N-acetylmuramoyl-(N-acetylglucosamine)-L-alanyl-D-glutamyl-meso-2,6-diaminopimeloyl-D-alanyl-D-alanine -> e-CellWall  (cytoplasmic)

12. 0.2 NADH + 0.2 NAD+ + 0.2 CoA + 0.2 S-Adenosyl-L-methionine + 0.2 Pyridoxal phosphate + 0.2 FAD + 0.2 Glutathione + 0.2 Thiamin diphosphate + 0.2 FMN + 0.2 Riboflavin + 0.2 Tetrahydrofolate + 0.2 Menaquinone-9 => Cofactor_anaerobic
   0.158115 Tetrahydrofolate + 0.158115 Menaquinone-9 + 0.158115 FAD + 0.158115 CoA + 0.158115 Thiamin diphosphate + 0.158115 S-Adenosyl-L-methionine + 0.158115 Pyridoxal phosphate + 0.158115 NADH + 0.158115 NAD+ + 0.158115 FMN + 0.158115 Glutathione + 0.158115 Riboflavin -> Cofactor_anaerobic  (cytoplasmic)

13. Carbohydrate__cytop
   2.92144 alpha,alpha-Trehalose -> e-Carbohydrate  (cytoplasmic)